Fatty acid biosynthesis in an organism or community that the file does not name
Subsystem of new_model_v2 (LewisLabUCSD/celegans_reconciliation), a genome-scale metabolic model of an organism or community that the file does not name. It holds 3 reactions and 3 genes.

- ATP + Acetyl-CoA + Bicarbonate <=> ADP + H+ + Phosphate + Malonyl-CoA in the cytosol. Acetyl-CoA:carbon-dioxide ligase (ADP-forming); biotin-carboxyl-carrier-protein:carbon-dioxide ligase (ADP-forming), encoded by T28F3.5 or W09B6.1.
- 20 H+ + 14 Nicotinamide adenine dinucleotide phosphate - reduced + Acetyl-CoA + 7 Malonyl-CoA => 6 H2O + 7 CO2 + 14 Nicotinamide adenine dinucleotide phosphate + 8 Coenzyme A + Hexadecanoate (n-C16:0) in the cytosol. fatty acid synthetase (palmitate, n-C16:0), encoded by F32H2.5.
- 17 H+ + 12 Nicotinamide adenine dinucleotide phosphate - reduced + Acetyl-CoA + 6 Malonyl-CoA => 5 H2O + 6 CO2 + 12 Nicotinamide adenine dinucleotide phosphate + 7 Coenzyme A + tetradecanoate (n-C14:0) in the cytosol. fatty acid synthetase (n-C14:0), encoded by F32H2.5.

Genes: T28F3.5, W09B6.1, F32H2.5